AGORA2 Bacillus cereus BAG3X2 2: Fluorobenzoate degradation
Organism: Bacillus cereus BAG3X2 2
3 reactions and 1 gene.

1. 3-fluorocyclohexadiene-cis,cis-1,2-diol-1-carboxylate:NAD+oxidoreductase (decarboxylating) (3FCHDCOR)
   3-Fluorocyclohexadiene-cis,cis-1,2-diol-1-carboxylate + Nicotinamide adenine dinucleotide -> 3-Fluorocatechol + Carbon dioxide + Nicotinamide adenine dinucleotide - reduced  (cytosol)
   Genes: WP_001048428.1

2. 4-fluorocyclohexadiene-cis,cis-1,2-diol-1-carboxylate:NAD+oxidoreductase (decarboxylating) (4FCHDCOR)
   4-Fluorocyclohexadiene-cis,cis-1,2-diol-1-carboxylate + Nicotinamide adenine dinucleotide <-> 4-Fluorocatechol + Carbon dioxide + Nicotinamide adenine dinucleotide - reduced  (cytosol)
   Genes: WP_001048428.1

3. 5-Fluorocyclohexadiene-cis,cis-1,2-diol-1-carboxylate:NAD+oxidoreductase (decarboxylating) (5FCHDCOR)
   5-Fluorocyclohexadiene-cis,cis-1,2-diol-1-carboxylate + Nicotinamide adenine dinucleotide <-> 4-Fluorocatechol + Carbon dioxide + Nicotinamide adenine dinucleotide - reduced  (cytosol)
   Genes: WP_001048428.1